Carbon metabolism - Sulfurospirillum barnesii
KEGG pathway sba01200
Organism: Sulfurospirillum barnesii (Prokaryotes > Bacteria > Campylobacterota > Sulfurospirillum)
Genes are placed on KEGG's reference pathway by orthology. The organism may not use every step.
Class: Pathway map

Carbon metabolism is the most basic aspect of life. This map presents an overall view of central carbon metabolism, where the number of carbons is shown for each compound denoted by a circle, excluding a cofactor (CoA, CoM, THF, or THMPT) that is replaced by an asterisk. The map contains carbon utilization pathways of glycolysis (map00010), pentose phosphate pathway (map00030), and citrate cycle (map00020), and six known carbon fixation pathways (map00710 and map00720) as well as some pathways of methane metabolism (map00680). The six carbon fixation pathways are: (1) reductive pentose phosphate cycle (Calvin cycle) in plants and cyanobacteria that perform oxygenic photosynthesis, (2) reductive citrate cycle in photosynthetic green sulfur bacteria and some chemolithoautotrophs, (3) 3-hydroxypropionate bi-cycle in photosynthetic green nonsulfur bacteria, two variants of 4-hydroxybutyrate pathways in Crenarchaeota called (4) hydroxypropionate-hydroxybutyrate cycle and (5) dicarboxylate-hydroxybutyrate cycle, and (6) reductive acetyl-CoA pathway in methanogenic bacteria.

Glycolysis, core module involving three-carbon compounds (module M00002, complete in this genome)
1) Glycerone phosphate <=> D-Glyceraldehyde 3-phosphate. D-Glyceraldehyde 3-phosphate <=> Glycerone phosphate (R01015, EC 5.3.1.1). Catalysed by triosephosphate isomerase (TIM): Sulba_0468.
2) D-Glyceraldehyde 3-phosphate <=> 3-Phospho-D-glyceroyl phosphate. D-Glyceraldehyde 3-phosphate + Orthophosphate + NAD+ <=> 3-Phospho-D-glyceroyl phosphate + NADH + H+ (R01061, EC 1.2.1.12). Catalysed by glyceraldehyde 3-phosphate dehydrogenase (phosphorylating): Sulba_0466.
3) 3-Phospho-D-glyceroyl phosphate <=> 3-Phospho-D-glycerate. ATP + 3-Phospho-D-glycerate <=> ADP + 3-Phospho-D-glyceroyl phosphate (R01512, EC 2.7.2.3). Catalysed by phosphoglycerate kinase: Sulba_0467.
4) 3-Phospho-D-glycerate <=> 2-Phospho-D-glycerate. 2-Phospho-D-glycerate <=> 3-Phospho-D-glycerate (R01518, EC 5.4.2.12). Catalysed by 2,3-bisphosphoglycerate-independent phosphoglycerate mutase: Sulba_1932.
5) 2-Phospho-D-glycerate <=> Phosphoenolpyruvate. 2-Phospho-D-glycerate <=> Phosphoenolpyruvate + H2O (R00658, EC 4.2.1.11). Catalysed by enolase 1/2/3: Sulba_2473.
6) Phosphoenolpyruvate => Pyruvate. ATP + Pyruvate <=> ADP + Phosphoenolpyruvate (R00200, EC 2.7.1.40). Catalysed by pyruvate kinase: Sulba_0557.

Pentose phosphate pathway, non-oxidative phase, fructose-6P => ribose-5P (module M00007, complete in this genome)
1) D-Fructose 6-phosphate + D-Glyceraldehyde 3-phosphate <=> D-Erythrose 4-phosphate + D-Xylulose 5-phosphate (R01067, EC 2.2.1.1). Catalysed by transketolase: Sulba_2048.
2) D-Erythrose 4-phosphate + D-Fructose 6-phosphate <=> Sedoheptulose 7-phosphate + D-Glyceraldehyde 3-phosphate. Sedoheptulose 7-phosphate + D-Glyceraldehyde 3-phosphate <=> D-Erythrose 4-phosphate + D-Fructose 6-phosphate (R08575, EC 2.2.1.2). Catalysed by transaldolase: Sulba_0227.
3) Sedoheptulose 7-phosphate + D-Glyceraldehyde 3-phosphate <=> D-Ribose 5-phosphate + D-Xylulose 5-phosphate (R01641, EC 2.2.1.1). Catalysed by transketolase: Sulba_2048.
4) D-Xylulose 5-phosphate <=> D-Ribulose 5-phosphate. D-Ribulose 5-phosphate <=> D-Xylulose 5-phosphate (R01529, EC 5.1.3.1). Catalysed by ribulose-phosphate 3-epimerase: Sulba_1674.
5) D-Ribulose 5-phosphate <=> D-Ribose 5-phosphate. D-Ribose 5-phosphate <=> D-Ribulose 5-phosphate (R01056, EC 5.3.1.6). Catalysed by ribose 5-phosphate isomerase B: Sulba_0893.

Citrate cycle, first carbon oxidation, oxaloacetate => 2-oxoglutarate (module M00010, complete in this genome)
1) Oxaloacetate + Acetyl-CoA <=> Citrate. Citrate + CoA <=> Acetyl-CoA + H2O + Oxaloacetate (R00351, EC 2.3.3.1). Catalysed by citrate synthase: Sulba_2470.
2) Citrate => Isocitrate. Citrate <=> cis-Aconitate + H2O (R01325, EC 4.2.1.3). Catalysed by aconitate hydratase 2 / 2-methylisocitrate dehydratase: Sulba_1269. Then: Isocitrate <=> cis-Aconitate + H2O (R01900, EC 4.2.1.3). Catalysed by aconitate hydratase 2 / 2-methylisocitrate dehydratase: Sulba_1269. Alternatively: Citrate <=> Isocitrate (R01324, EC 4.2.1.3). Catalysed by aconitate hydratase 2 / 2-methylisocitrate dehydratase: Sulba_1269.
3) Isocitrate => 2-Oxoglutarate. Isocitrate + NADP+ <=> Oxalosuccinate + NADPH + H+ (R01899, EC 1.1.1.42). Catalysed by isocitrate dehydrogenase: Sulba_1163. Then: Oxalosuccinate <=> 2-Oxoglutarate + CO2 (R00268, EC 1.1.1.42). Catalysed by isocitrate dehydrogenase: Sulba_1163. Alternatively: Isocitrate + NADP+ <=> 2-Oxoglutarate + CO2 + NADPH + H+ (R00267, EC 1.1.1.42). Catalysed by isocitrate dehydrogenase: Sulba_1163.

Cysteine biosynthesis, serine => cysteine (module M00021, complete in this genome)
1) L-Serine => O-Acetyl-L-serine. L-Serine + Acetyl-CoA <=> O-Acetyl-L-serine + CoA (R00586, EC 2.3.1.30). Catalysed by serine O-acetyltransferase: Sulba_1314.
2) O-Acetyl-L-serine + Hydrogen sulfide => L-Cysteine. O-Acetyl-L-serine + Hydrogen sulfide <=> L-Cysteine + Acetate (R00897, EC 2.5.1.47). Catalysed by cysteine synthase: Sulba_1393.

Phosphate acetyltransferase-acetate kinase pathway, acetyl-CoA => acetate (module M00579, complete in this genome)
1) Acetyl-CoA <=> Acetyl phosphate. Acetyl-CoA + Orthophosphate <=> CoA + Acetyl phosphate (R00230, EC 2.3.1.8). Catalysed by phosphate acetyltransferase: Sulba_1219.
2) Acetyl phosphate <=> Acetate. ATP + Acetate <=> ADP + Acetyl phosphate (R00315, EC 2.7.2.1). Catalysed by acetate kinase: Sulba_1220.

Reductive pentose phosphate cycle (Calvin cycle) (module M00165, partly present)
1) CO2 + D-Ribulose 1,5-bisphosphate => 3-Phospho-D-glycerate. Reaction R00024. No gene is listed for this step.
2) 3-Phospho-D-glycerate <=> 3-Phospho-D-glyceroyl phosphate. Reaction R01512 (Sulba_0467), as in step 3 of module M00002.
3) 3-Phospho-D-glyceroyl phosphate <=> D-Glyceraldehyde 3-phosphate. Reaction R01061 (Sulba_0466), as in step 2 of module M00002.
4) D-Glyceraldehyde 3-phosphate <=> Glycerone phosphate. Reaction R01015 (Sulba_0468), as in step 1 of module M00002.
5) D-Glyceraldehyde 3-phosphate + Glycerone phosphate <=> D-Fructose 1,6-bisphosphate. D-Fructose 1,6-bisphosphate <=> Glycerone phosphate + D-Glyceraldehyde 3-phosphate (R01068, EC 4.1.2.13). Catalysed by fructose-bisphosphate aldolase, class II: Sulba_1401.
6) D-Fructose 1,6-bisphosphate => D-Fructose 6-phosphate. D-Fructose 1,6-bisphosphate + H2O <=> D-Fructose 6-phosphate + Orthophosphate (R00762, EC 3.1.3.11). Catalysed by fructose-1,6-bisphosphatase I: Sulba_0729.
7) D-Fructose 6-phosphate + D-Glyceraldehyde 3-phosphate <=> D-Erythrose 4-phosphate + D-Xylulose 5-phosphate. Reaction R01067 (Sulba_2048), as in step 1 of module M00007.
8) D-Erythrose 4-phosphate + Glycerone phosphate => Sedoheptulose 1,7-bisphosphate. Sedoheptulose 1,7-bisphosphate <=> Glycerone phosphate + D-Erythrose 4-phosphate (R01829, EC 4.1.2.13). Catalysed by fructose-bisphosphate aldolase, class II: Sulba_1401.
9) From the product of step 7: D-Erythrose 4-phosphate + D-Fructose 6-phosphate <=> Sedoheptulose 7-phosphate + D-Glyceraldehyde 3-phosphate. Reaction R08575 (Sulba_0227), as in step 2 of module M00007.
10) From the product of step 8: Sedoheptulose 1,7-bisphosphate => Sedoheptulose 7-phosphate. Reaction R01845. No gene is listed for this step.
11) Sedoheptulose 7-phosphate + D-Glyceraldehyde 3-phosphate <=> D-Ribose 5-phosphate + D-Xylulose 5-phosphate. Reaction R01641 (Sulba_2048), as in step 3 of module M00007.
12) D-Ribose 5-phosphate <=> D-Ribulose 5-phosphate. Reaction R01056 (Sulba_0893), as in step 5 of module M00007.
13) From the product of step 11: D-Xylulose 5-phosphate <=> D-Ribulose 5-phosphate. Reaction R01529 (Sulba_1674), as in step 4 of module M00007.
14) D-Ribulose 5-phosphate => D-Ribulose 1,5-bisphosphate. Reaction R01523. No gene is listed for this step.

Reductive citrate cycle (Arnon-Buchanan cycle) (module M00173, partly present)
1) Acetyl-CoA <=> Pyruvate. 2 Reduced ferredoxin + Acetyl-CoA + CO2 + 2 H+ <=> 2 Oxidized ferredoxin + Pyruvate + CoA (R01196, EC 1.2.7.1, 1.2.7.11). Catalysed by 2-oxoglutarate/2-oxoacid ferredoxin oxidoreductase subunit alpha: Sulba_1169; 2-oxoglutarate/2-oxoacid ferredoxin oxidoreductase subunit beta: Sulba_1170; pyruvate-ferredoxin/flavodoxin oxidoreductase: Sulba_2012. Alternatively: Pyruvate + CoA + Oxidized flavodoxin <=> Acetyl-CoA + CO2 + Reduced flavodoxin (R10866, EC 1.2.8.1). Catalysed by pyruvate-ferredoxin/flavodoxin oxidoreductase: Sulba_2012.
2) Pyruvate => Phosphoenolpyruvate. ATP + Pyruvate + H2O <=> AMP + Phosphoenolpyruvate + Orthophosphate (R00199, EC 2.7.9.2). Catalysed by pyruvate, water dikinase: Sulba_1271.
3) Phosphoenolpyruvate => Oxaloacetate. Reaction R00345. No gene is listed for this step.
  Alternative to steps 2-3: Pyruvate => Oxaloacetate. ATP + Pyruvate + HCO3- <=> ADP + Orthophosphate + Oxaloacetate (R00344, EC 6.4.1.1). Catalysed by pyruvate carboxylase subunit B: Sulba_0659.
4) Oxaloacetate <=> (S)-Malate. (S)-Malate + NAD+ <=> Oxaloacetate + NADH + H+ (R00342, EC 1.1.1.37). Catalysed by malate dehydrogenase: Sulba_1164.
5) (S)-Malate <=> Fumarate. (S)-Malate <=> Fumarate + H2O (R01082, EC 4.2.1.2). Catalysed by fumarate hydratase subunit alpha: Sulba_1331; fumarate hydratase subunit beta: Sulba_1330; fumarate hydratase, class II: Sulba_1174.
6) Fumarate <=> Succinate. Quinone + Succinate <=> Hydroquinone + Fumarate (R02164, EC 1.3.5.1). Catalysed by succinate dehydrogenase iron-sulfur subunit: Sulba_0738; succinate dehydrogenase cytochrome b subunit: Sulba_0739, Sulba_1079.
7) Succinate <=> Succinyl-CoA. ATP + Succinate + CoA <=> ADP + Orthophosphate + Succinyl-CoA (R00405, EC 6.2.1.5). Catalysed by succinyl-CoA synthetase alpha subunit: Sulba_1166; succinyl-CoA synthetase beta subunit: Sulba_1165.
8) Succinyl-CoA <=> 2-Oxoglutarate. 2 Reduced ferredoxin + Succinyl-CoA + CO2 + 2 H+ <=> 2 Oxidized ferredoxin + 2-Oxoglutarate + CoA (R01197, EC 1.2.7.11, 1.2.7.3). Catalysed by 2-oxoglutarate/2-oxoacid ferredoxin oxidoreductase subunit alpha: Sulba_1169; 2-oxoglutarate/2-oxoacid ferredoxin oxidoreductase subunit beta: Sulba_1170; 2-oxoglutarate ferredoxin oxidoreductase subunit delta: Sulba_1168; 2-oxoglutarate ferredoxin oxidoreductase subunit gamma: Sulba_1171.
9) 2-Oxoglutarate <=> Isocitrate. Reaction R00267 (Sulba_1163), as in step 3 of module M00010.
10) Isocitrate => cis-Aconitate. Reaction R01900 (Sulba_1269), as in step 2 of module M00010.
11) cis-Aconitate => Citrate. Reaction R01325 (Sulba_1269), as in step 2 of module M00010.
12) Citrate => (3S)-Citryl-CoA. Reaction R01322. No gene is listed for this step.
13) (3S)-Citryl-CoA => Oxaloacetate + Acetyl-CoA. Reaction R00354. No gene is listed for this step.

Serine biosynthesis, glycerate-3P => serine (module M00020, partly present)
1) 3-Phospho-D-glycerate => 3-Phosphonooxypyruvate. 3-Phospho-D-glycerate + NAD+ <=> 3-Phosphonooxypyruvate + NADH + H+ (R01513, EC 1.1.1.95). Catalysed by D-3-phosphoglycerate dehydrogenase / 2-oxoglutarate reductase: Sulba_0670.
2) 3-Phosphonooxypyruvate => O-Phospho-L-serine. Reaction R04173. No gene is listed for this step.
3) O-Phospho-L-serine => L-Serine. O-Phospho-L-serine + H2O <=> L-Serine + Orthophosphate (R00582, EC 3.1.3.3). Catalysed by phosphoserine phosphatase: Sulba_0226.

Further reactions
  Acetyl-CoA => Malonyl-CoA. ATP + Acetyl-CoA + HCO3- <=> ADP + Orthophosphate + Malonyl-CoA (R00742, EC 6.4.1.2). Catalysed by acetyl-CoA carboxylase, biotin carboxylase subunit: Sulba_2433; acetyl-CoA carboxylase carboxyl transferase subunit alpha: Sulba_1928; acetyl-CoA carboxylase carboxyl transferase subunit beta: Sulba_0588; acetyl-CoA carboxylase biotin carboxyl carrier protein: Sulba_2434.
  alpha-D-Glucose 6-phosphate <=> D-Fructose 6-phosphate (R13199, EC 5.3.1.9). Catalysed by glucose-6-phosphate isomerase: Sulba_1142.
  Hydrogen peroxide => Oxygen. 2 Hydrogen peroxide <=> Oxygen + 2 H2O (R00009, EC 1.11.1.6). Catalysed by catalase: Sulba_2521.
  Glycine => L-Serine. 5,10-Methylenetetrahydrofolate + Glycine + H2O <=> Tetrahydrofolate + L-Serine (R00945, EC 2.1.2.1). Catalysed by glycine hydroxymethyltransferase: Sulba_0633.
  CO2 <=> Formylmethanofuran. Formylmethanofuran + 2 Oxidized ferredoxin + H2O <=> Methanofuran + 2 Reduced ferredoxin + CO2 + 2 H+ (R03015, EC 1.2.7.12). Catalysed by formylmethanofuran dehydrogenase subunit E: Sulba_2209.
  Acetate => Acetyl-CoA. ATP + Acetate + CoA <=> AMP + Diphosphate + Acetyl-CoA (R00235, EC 6.2.1.1). Catalysed by acetyl-CoA synthetase: Sulba_1641.
  10-Formyltetrahydrofolate => 5,10-Methenyltetrahydrofolate. 5,10-Methenyltetrahydrofolate + H2O <=> 10-Formyltetrahydrofolate + H+ (R01655, EC 3.5.4.9). Catalysed by methylenetetrahydrofolate dehydrogenase (NADP+) / methenyltetrahydrofolate cyclohydrolase: Sulba_0896.
  5,10-Methenyltetrahydrofolate => 5,10-Methylenetetrahydrofolate. 5,10-Methylenetetrahydrofolate + NADP+ <=> 5,10-Methenyltetrahydrofolate + NADPH (R01220, EC 1.5.1.5). Catalysed by methylenetetrahydrofolate dehydrogenase (NADP+) / methenyltetrahydrofolate cyclohydrolase: Sulba_0896.
  Oxaloacetate => Phosphoenolpyruvate. ATP + Oxaloacetate <=> ADP + Phosphoenolpyruvate + CO2 (R00341, EC 4.1.1.49). Catalysed by phosphoenolpyruvate carboxykinase (ATP): Sulba_0661.
  (S)-Malate <=> Pyruvate + CO2. (S)-Malate + NADP+ <=> Pyruvate + CO2 + NADPH + H+ (R00216, EC 1.1.1.40). Catalysed by malate dehydrogenase (oxaloacetate-decarboxylating)(NADP+): Sulba_2430.
  D-Ribose 5-phosphate <=> 5-Phospho-alpha-D-ribose 1-diphosphate. ATP + D-Ribose 5-phosphate <=> AMP + 5-Phospho-alpha-D-ribose 1-diphosphate (R01049, EC 2.7.6.1). Catalysed by ribose-phosphate pyrophosphokinase: Sulba_0327.
  (S)-Malate => Oxaloacetate. (S)-Malate + Quinone <=> Oxaloacetate + Hydroquinone (R00361, EC 1.1.5.4). Catalysed by malate dehydrogenase (quinone): Sulba_0552.
  (Z)-But-2-ene-1,2,3-tricarboxylate <=> (2S,3R)-3-Hydroxybutane-1,2,3-tricarboxylate. (2S,3R)-3-Hydroxybutane-1,2,3-tricarboxylate <=> (Z)-But-2-ene-1,2,3-tricarboxylate + H2O (R04425, EC 4.2.1.99). Catalysed by aconitate hydratase 2 / 2-methylisocitrate dehydratase: Sulba_1269.
  D-Glyceraldehyde => D-Glycerate. D-Glyceraldehyde + H2O + Oxidized ferredoxin <=> D-Glycerate + H+ + Reduced ferredoxin (R08571, EC 1.2.7.5). Catalysed by aldehyde:ferredoxin oxidoreductase: Sulba_1777.
  alpha-D-Glucose 6-phosphate <=> beta-D-Fructose 6-phosphate (R02740, EC 5.3.1.9). Catalysed by glucose-6-phosphate isomerase: Sulba_1142.
  L-Serine => Ammonia + Pyruvate. L-Serine <=> Pyruvate + Ammonia (R00220, EC 4.3.1.19). Catalysed by threonine dehydratase: Sulba_1278.
  Formylmethanofuran => Formate. Formylmethanofuran + H2O <=> Formate + Methanofuran (R08060, EC 1.2.7.12). Catalysed by formylmethanofuran dehydrogenase subunit E: Sulba_2209.
  Formate => CO2. Formate + NAD+ <=> H+ + CO2 + NADH (R00519, EC 1.17.1.9). Catalysed by formate dehydrogenase major subunit: Sulba_0053, Sulba_0859, Sulba_0860, Sulba_2203, Sulba_2216, Sulba_2217; formate dehydrogenase iron-sulfur subunit: Sulba_0861, Sulba_2202, Sulba_2215; formate dehydrogenase subunit gamma: Sulba_0862, Sulba_2201, Sulba_2214.

Modules complete in this genome
  Cysteine biosynthesis, serine => cysteine (M00021)
  Citrate cycle, first carbon oxidation, oxaloacetate => 2-oxoglutarate (M00010)
  Glycolysis, core module involving three-carbon compounds (M00002)
  PRPP biosynthesis, ribose-5P => PRPP (M00005)
  Pentose phosphate pathway, non-oxidative phase, fructose-6P => ribose-5P (M00007)
  Phosphate acetyltransferase-acetate kinase pathway, acetyl-CoA => acetate (M00579)
  Pyruvate oxidation, pyruvate => acetyl-CoA (M00307)
